modelKMX_Inulinase (edkerk/pcSecYeastSpecies): Transport (part 84 of 111)
Organism: an organism or community that the file does not name
21474 reactions and 269 genes.
The model file names no subsystems; reactions are grouped by the subsystem or pathway that their identifiers have in BiGG, VMH, KEGG or MetaCyc, so a group may be only a fragment of its pathway.

15116. symport: D-glucitol, H+ [e]<=>[c] (r_1336_17_rvs)
   H+ [cytoplasm] + D-glucitol [cytoplasm] -> H+ [extracellular] + D-glucitol [extracellular]
   Genes: KLMA_80005

15117. symport: D-glucitol, H+ [e]<=>[c] (r_1336_8_fwd)
   H+ [extracellular] + D-glucitol [extracellular] -> H+ [cytoplasm] + D-glucitol [cytoplasm]
   Genes: KLMA_50360

15118. symport: D-glucitol, H+ [e]<=>[c] (r_1336_18_rvs)
   H+ [cytoplasm] + D-glucitol [cytoplasm] -> H+ [extracellular] + D-glucitol [extracellular]
   Genes: KLMA_20638

15119. symport: D-glucitol, H+ [e]<=>[c] (r_1336_9_fwd)
   H+ [extracellular] + D-glucitol [extracellular] -> H+ [cytoplasm] + D-glucitol [cytoplasm]
   Genes: KLMA_50361

15120. symport: D-glucitol, H+ [e]<=>[c] (r_1336_19_rvs)
   H+ [cytoplasm] + D-glucitol [cytoplasm] -> H+ [extracellular] + D-glucitol [extracellular]
   Genes: KLMA_50363

15121. antiport: D-glucitol vs H+ [e]<=>[c] (r_1435_10_rvs)
   H+ [cytoplasm] + D-glucitol [extracellular] -> D-glucitol [cytoplasm] + H+ [extracellular]
   Genes: KLMA_30001

15122. symport: D-glucitol, H+ [e]<=>[c] (r_1336_1_rvs)
   H+ [cytoplasm] + D-glucitol [cytoplasm] -> H+ [extracellular] + D-glucitol [extracellular]
   Genes: KLMA_10545

15123. antiport: D-glucitol vs H+ [e]<=>[c] (r_1435_11_rvs)
   H+ [cytoplasm] + D-glucitol [extracellular] -> D-glucitol [cytoplasm] + H+ [extracellular]
   Genes: KLMA_50001

15124. symport: D-glucitol, H+ [e]<=>[c] (r_1336_20_rvs)
   H+ [cytoplasm] + D-glucitol [cytoplasm] -> H+ [extracellular] + D-glucitol [extracellular]
   Genes: KLMA_50364

15125. antiport: D-glucitol vs H+ [e]<=>[c] (r_1435_12_rvs)
   H+ [cytoplasm] + D-glucitol [extracellular] -> D-glucitol [cytoplasm] + H+ [extracellular]
   Genes: KLMA_50327

15126. symport: D-glucitol, H+ [e]<=>[c] (r_1336_21_rvs)
   H+ [cytoplasm] + D-glucitol [cytoplasm] -> H+ [extracellular] + D-glucitol [extracellular]
   Genes: KLMA_60507

15127. antiport: D-glucitol vs H+ [e]<=>[c] (r_1435_13_rvs)
   H+ [cytoplasm] + D-glucitol [extracellular] -> D-glucitol [cytoplasm] + H+ [extracellular]
   Genes: KLMA_60558

15128. symport: D-glucitol, H+ [e]<=>[c] (r_1336_22_rvs)
   H+ [cytoplasm] + D-glucitol [cytoplasm] -> H+ [extracellular] + D-glucitol [extracellular]
   Genes: KLMA_30607

15129. antiport: D-glucitol vs H+ [e]<=>[c] (r_1435_14_rvs)
   H+ [cytoplasm] + D-glucitol [extracellular] -> D-glucitol [cytoplasm] + H+ [extracellular]
   Genes: KLMA_70001

15130. symport: D-glucitol, H+ [e]<=>[c] (r_1336_23_rvs)
   H+ [cytoplasm] + D-glucitol [cytoplasm] -> H+ [extracellular] + D-glucitol [extracellular]
   Genes: KLMA_60180

15131. antiport: D-glucitol vs H+ [e]<=>[c] (r_1435_15_rvs)
   H+ [cytoplasm] + D-glucitol [extracellular] -> D-glucitol [cytoplasm] + H+ [extracellular]
   Genes: KLMA_50233

15132. symport: D-glucitol, H+ [e]<=>[c] (r_1336_24_rvs)
   H+ [cytoplasm] + D-glucitol [cytoplasm] -> H+ [extracellular] + D-glucitol [extracellular]
   Genes: KLMA_70145

15133. antiport: D-glucitol vs H+ [e]<=>[c] (r_1435_16_rvs)
   H+ [cytoplasm] + D-glucitol [extracellular] -> D-glucitol [cytoplasm] + H+ [extracellular]
   Genes: KLMA_30276

15134. symport: D-glucitol, H+ [e]<=>[c] (r_1336_25_rvs)
   H+ [cytoplasm] + D-glucitol [cytoplasm] -> H+ [extracellular] + D-glucitol [extracellular]
   Genes: KLMA_80101

15135. antiport: D-glucitol vs H+ [e]<=>[c] (r_1435_17_rvs)
   H+ [cytoplasm] + D-glucitol [extracellular] -> D-glucitol [cytoplasm] + H+ [extracellular]
   Genes: KLMA_40096

15136. symport: D-glucitol, H+ [e]<=>[c] (r_1336_2_rvs)
   H+ [cytoplasm] + D-glucitol [cytoplasm] -> H+ [extracellular] + D-glucitol [extracellular]
   Genes: KLMA_10546

15137. antiport: D-glucitol vs H+ [e]<=>[c] (r_1435_18_rvs)
   H+ [cytoplasm] + D-glucitol [extracellular] -> D-glucitol [cytoplasm] + H+ [extracellular]
   Genes: KLMA_20544

15138. symport: D-glucitol, H+ [e]<=>[c] (r_1336_3_rvs)
   H+ [cytoplasm] + D-glucitol [cytoplasm] -> H+ [extracellular] + D-glucitol [extracellular]
   Genes: KLMA_10547

15139. antiport: D-glucitol vs H+ [e]<=>[c] (r_1435_19_rvs)
   H+ [cytoplasm] + D-glucitol [extracellular] -> D-glucitol [cytoplasm] + H+ [extracellular]
   Genes: KLMA_20151

15140. symport: D-glucitol, H+ [e]<=>[c] (r_1336_4_rvs)
   H+ [cytoplasm] + D-glucitol [cytoplasm] -> H+ [extracellular] + D-glucitol [extracellular]
   Genes: KLMA_50032

15141. antiport: D-glucitol vs H+ [e]<=>[c] (r_1435_1_rvs)
   H+ [cytoplasm] + D-glucitol [extracellular] -> D-glucitol [cytoplasm] + H+ [extracellular]
   Genes: KLMA_80174

15142. symport: D-glucitol, H+ [e]<=>[c] (r_1336_5_rvs)
   H+ [cytoplasm] + D-glucitol [cytoplasm] -> H+ [extracellular] + D-glucitol [extracellular]
   Genes: KLMA_80389

15143. antiport: D-glucitol vs H+ [e]<=>[c] (r_1435_20_rvs)
   H+ [cytoplasm] + D-glucitol [extracellular] -> D-glucitol [cytoplasm] + H+ [extracellular]
   Genes: KLMA_40084

15144. symport: D-glucitol, H+ [e]<=>[c] (r_1336_6_rvs)
   H+ [cytoplasm] + D-glucitol [cytoplasm] -> H+ [extracellular] + D-glucitol [extracellular]
   Genes: KLMA_70003

15145. antiport: D-glucitol vs H+ [e]<=>[c] (r_1435_21_rvs)
   H+ [cytoplasm] + D-glucitol [extracellular] -> D-glucitol [cytoplasm] + H+ [extracellular]
   Genes: KLMA_50139

15146. symport: D-glucitol, H+ [e]<=>[c] (r_1336_7_rvs)
   H+ [cytoplasm] + D-glucitol [cytoplasm] -> H+ [extracellular] + D-glucitol [extracellular]
   Genes: KLMA_80273

15147. antiport: D-glucitol vs H+ [e]<=>[c] (r_1435_2_rvs)
   H+ [cytoplasm] + D-glucitol [extracellular] -> D-glucitol [cytoplasm] + H+ [extracellular]
   Genes: KLMA_10519

15148. symport: D-glucitol, H+ [e]<=>[c] (r_1336_8_rvs)
   H+ [cytoplasm] + D-glucitol [cytoplasm] -> H+ [extracellular] + D-glucitol [extracellular]
   Genes: KLMA_50360

15149. antiport: D-glucitol vs H+ [e]<=>[c] (r_1435_3_rvs)
   H+ [cytoplasm] + D-glucitol [extracellular] -> D-glucitol [cytoplasm] + H+ [extracellular]
   Genes: KLMA_10008

15150. symport: D-glucitol, H+ [e]<=>[c] (r_1336_9_rvs)
   H+ [cytoplasm] + D-glucitol [cytoplasm] -> H+ [extracellular] + D-glucitol [extracellular]
   Genes: KLMA_50361

15151. antiport: D-glucitol vs H+ [e]<=>[c] (r_1435_4_rvs)
   H+ [cytoplasm] + D-glucitol [extracellular] -> D-glucitol [cytoplasm] + H+ [extracellular]
   Genes: KLMA_10010

15152. antiport: D-glucitol vs H+ [e]<=>[c] (r_1435_10_fwd)
   D-glucitol [cytoplasm] + H+ [extracellular] -> H+ [cytoplasm] + D-glucitol [extracellular]
   Genes: KLMA_30001

15153. antiport: D-glucitol vs H+ [e]<=>[c] (r_1435_5_rvs)
   H+ [cytoplasm] + D-glucitol [extracellular] -> D-glucitol [cytoplasm] + H+ [extracellular]
   Genes: KLMA_40087

15154. antiport: D-glucitol vs H+ [e]<=>[c] (r_1435_11_fwd)
   D-glucitol [cytoplasm] + H+ [extracellular] -> H+ [cytoplasm] + D-glucitol [extracellular]
   Genes: KLMA_50001

15155. antiport: D-glucitol vs H+ [e]<=>[c] (r_1435_6_rvs)
   H+ [cytoplasm] + D-glucitol [extracellular] -> D-glucitol [cytoplasm] + H+ [extracellular]
   Genes: KLMA_10789

15156. antiport: D-glucitol vs H+ [e]<=>[c] (r_1435_12_fwd)
   D-glucitol [cytoplasm] + H+ [extracellular] -> H+ [cytoplasm] + D-glucitol [extracellular]
   Genes: KLMA_50327

15157. antiport: D-glucitol vs H+ [e]<=>[c] (r_1435_7_rvs)
   H+ [cytoplasm] + D-glucitol [extracellular] -> D-glucitol [cytoplasm] + H+ [extracellular]
   Genes: KLMA_40627

15158. antiport: D-glucitol vs H+ [e]<=>[c] (r_1435_13_fwd)
   D-glucitol [cytoplasm] + H+ [extracellular] -> H+ [cytoplasm] + D-glucitol [extracellular]
   Genes: KLMA_60558

15159. antiport: D-glucitol vs H+ [e]<=>[c] (r_1435_8_rvs)
   H+ [cytoplasm] + D-glucitol [extracellular] -> D-glucitol [cytoplasm] + H+ [extracellular]
   Genes: KLMA_80071

15160. antiport: D-glucitol vs H+ [e]<=>[c] (r_1435_14_fwd)
   D-glucitol [cytoplasm] + H+ [extracellular] -> H+ [cytoplasm] + D-glucitol [extracellular]
   Genes: KLMA_70001

15161. antiport: D-glucitol vs H+ [e]<=>[c] (r_1435_9_rvs)
   H+ [cytoplasm] + D-glucitol [extracellular] -> D-glucitol [cytoplasm] + H+ [extracellular]
   Genes: KLMA_10009

15162. antiport: D-glucitol vs H+ [e]<=>[c] (r_1435_15_fwd)
   D-glucitol [cytoplasm] + H+ [extracellular] -> H+ [cytoplasm] + D-glucitol [extracellular]
   Genes: KLMA_50233

15163. antiport: D-glucitol vs H+ [e]<=>[c] (r_1435_16_fwd)
   D-glucitol [cytoplasm] + H+ [extracellular] -> H+ [cytoplasm] + D-glucitol [extracellular]
   Genes: KLMA_30276

15164. antiport: D-glucitol vs H+ [e]<=>[c] (r_1435_17_fwd)
   D-glucitol [cytoplasm] + H+ [extracellular] -> H+ [cytoplasm] + D-glucitol [extracellular]
   Genes: KLMA_40096

15165. antiport: D-glucitol vs H+ [e]<=>[c] (r_1435_18_fwd)
   D-glucitol [cytoplasm] + H+ [extracellular] -> H+ [cytoplasm] + D-glucitol [extracellular]
   Genes: KLMA_20544

15166. antiport: D-glucitol vs H+ [e]<=>[c] (r_1435_19_fwd)
   D-glucitol [cytoplasm] + H+ [extracellular] -> H+ [cytoplasm] + D-glucitol [extracellular]
   Genes: KLMA_20151

15167. antiport: D-glucitol vs H+ [e]<=>[c] (r_1435_1_fwd)
   D-glucitol [cytoplasm] + H+ [extracellular] -> H+ [cytoplasm] + D-glucitol [extracellular]
   Genes: KLMA_80174

15168. antiport: D-glucitol vs H+ [e]<=>[c] (r_1435_20_fwd)
   D-glucitol [cytoplasm] + H+ [extracellular] -> H+ [cytoplasm] + D-glucitol [extracellular]
   Genes: KLMA_40084

15169. antiport: D-glucitol vs H+ [e]<=>[c] (r_1435_21_fwd)
   D-glucitol [cytoplasm] + H+ [extracellular] -> H+ [cytoplasm] + D-glucitol [extracellular]
   Genes: KLMA_50139

15170. antiport: D-glucitol vs H+ [e]<=>[c] (r_1435_2_fwd)
   D-glucitol [cytoplasm] + H+ [extracellular] -> H+ [cytoplasm] + D-glucitol [extracellular]
   Genes: KLMA_10519

15171. antiport: D-glucitol vs H+ [e]<=>[c] (r_1435_3_fwd)
   D-glucitol [cytoplasm] + H+ [extracellular] -> H+ [cytoplasm] + D-glucitol [extracellular]
   Genes: KLMA_10008

15172. antiport: D-glucitol vs H+ [e]<=>[c] (r_1435_4_fwd)
   D-glucitol [cytoplasm] + H+ [extracellular] -> H+ [cytoplasm] + D-glucitol [extracellular]
   Genes: KLMA_10010

15173. antiport: D-glucitol vs H+ [e]<=>[c] (r_1435_5_fwd)
   D-glucitol [cytoplasm] + H+ [extracellular] -> H+ [cytoplasm] + D-glucitol [extracellular]
   Genes: KLMA_40087

15174. antiport: D-glucitol vs H+ [e]<=>[c] (r_1435_6_fwd)
   D-glucitol [cytoplasm] + H+ [extracellular] -> H+ [cytoplasm] + D-glucitol [extracellular]
   Genes: KLMA_10789

15175. antiport: D-glucitol vs H+ [e]<=>[c] (r_1435_7_fwd)
   D-glucitol [cytoplasm] + H+ [extracellular] -> H+ [cytoplasm] + D-glucitol [extracellular]
   Genes: KLMA_40627

15176. antiport: D-glucitol vs H+ [e]<=>[c] (r_1435_8_fwd)
   D-glucitol [cytoplasm] + H+ [extracellular] -> H+ [cytoplasm] + D-glucitol [extracellular]
   Genes: KLMA_80071

15177. antiport: D-glucitol vs H+ [e]<=>[c] (r_1435_9_fwd)
   D-glucitol [cytoplasm] + H+ [extracellular] -> H+ [cytoplasm] + D-glucitol [extracellular]
   Genes: KLMA_10009

15178. active diffusion: D-mannitol [c]=>[e] (r_1225_1)
   ATP [cytoplasm] + H2O [cytoplasm] + D-mannitol [cytoplasm] -> H+ [cytoplasm] + ADP [cytoplasm] + phosphate [cytoplasm] + D-mannitol [extracellular]
   Genes: KLMA_80322

15179. active diffusion: D-mannitol [e]<=>[c] (r_1226_1)
   ATP [cytoplasm] + H2O [cytoplasm] + D-mannitol [extracellular] -> H+ [cytoplasm] + ADP [cytoplasm] + phosphate [cytoplasm] + D-mannitol [cytoplasm]
   Genes: KLMA_10655

15180. active diffusion: D-mannitol [c]=>[e] (r_1225_10)
   ATP [cytoplasm] + H2O [cytoplasm] + D-mannitol [cytoplasm] -> H+ [cytoplasm] + ADP [cytoplasm] + phosphate [cytoplasm] + D-mannitol [extracellular]
   Genes: KLMA_20424

15181. active diffusion: D-mannitol [e]<=>[c] (r_1226_2)
   ATP [cytoplasm] + H2O [cytoplasm] + D-mannitol [extracellular] -> H+ [cytoplasm] + ADP [cytoplasm] + phosphate [cytoplasm] + D-mannitol [cytoplasm]
   Genes: KLMA_40244

15182. active diffusion: D-mannitol [c]=>[e] (r_1225_11)
   ATP [cytoplasm] + H2O [cytoplasm] + D-mannitol [cytoplasm] -> H+ [cytoplasm] + ADP [cytoplasm] + phosphate [cytoplasm] + D-mannitol [extracellular]
   Genes: KLMA_10811

15183. active diffusion: D-mannitol [e]<=>[c] (r_1226_3)
   ATP [cytoplasm] + H2O [cytoplasm] + D-mannitol [extracellular] -> H+ [cytoplasm] + ADP [cytoplasm] + phosphate [cytoplasm] + D-mannitol [cytoplasm]
   Genes: KLMA_40245

15184. active diffusion: D-mannitol [c]=>[e] (r_1225_12)
   ATP [cytoplasm] + H2O [cytoplasm] + D-mannitol [cytoplasm] -> H+ [cytoplasm] + ADP [cytoplasm] + phosphate [cytoplasm] + D-mannitol [extracellular]
   Genes: KLMA_20093

15185. active diffusion: D-mannitol [e]<=>[c] (r_1226_4)
   ATP [cytoplasm] + H2O [cytoplasm] + D-mannitol [extracellular] -> H+ [cytoplasm] + ADP [cytoplasm] + phosphate [cytoplasm] + D-mannitol [cytoplasm]
   Genes: KLMA_10653

15186. active diffusion: D-mannitol [c]=>[e] (r_1225_13)
   ATP [cytoplasm] + H2O [cytoplasm] + D-mannitol [cytoplasm] -> H+ [cytoplasm] + ADP [cytoplasm] + phosphate [cytoplasm] + D-mannitol [extracellular]
   Genes: KLMA_50087

15187. symport: D-mannitol, H+ [e]<=>[c] (r_1338_10_fwd)
   H+ [extracellular] + D-mannitol [extracellular] -> H+ [cytoplasm] + D-mannitol [cytoplasm]
   Genes: KLMA_50362

15188. active diffusion: D-mannitol [c]=>[e] (r_1225_14)
   ATP [cytoplasm] + H2O [cytoplasm] + D-mannitol [cytoplasm] -> H+ [cytoplasm] + ADP [cytoplasm] + phosphate [cytoplasm] + D-mannitol [extracellular]
   Genes: KLMA_10353

15189. symport: D-mannitol, H+ [e]<=>[c] (r_1338_11_fwd)
   H+ [extracellular] + D-mannitol [extracellular] -> H+ [cytoplasm] + D-mannitol [cytoplasm]
   Genes: KLMA_20402

15190. active diffusion: D-mannitol [c]=>[e] (r_1225_15)
   ATP [cytoplasm] + H2O [cytoplasm] + D-mannitol [cytoplasm] -> H+ [cytoplasm] + ADP [cytoplasm] + phosphate [cytoplasm] + D-mannitol [extracellular]
   Genes: KLMA_60294

15191. symport: D-mannitol, H+ [e]<=>[c] (r_1338_12_fwd)
   H+ [extracellular] + D-mannitol [extracellular] -> H+ [cytoplasm] + D-mannitol [cytoplasm]
   Genes: KLMA_20580

15192. active diffusion: D-mannitol [c]=>[e] (r_1225_16)
   ATP [cytoplasm] + H2O [cytoplasm] + D-mannitol [cytoplasm] -> H+ [cytoplasm] + ADP [cytoplasm] + phosphate [cytoplasm] + D-mannitol [extracellular]
   Genes: KLMA_50195

15193. symport: D-mannitol, H+ [e]<=>[c] (r_1338_13_fwd)
   H+ [extracellular] + D-mannitol [extracellular] -> H+ [cytoplasm] + D-mannitol [cytoplasm]
   Genes: KLMA_70050

15194. active diffusion: D-mannitol [c]=>[e] (r_1225_17)
   ATP [cytoplasm] + H2O [cytoplasm] + D-mannitol [cytoplasm] -> H+ [cytoplasm] + ADP [cytoplasm] + phosphate [cytoplasm] + D-mannitol [extracellular]
   Genes: KLMA_20731

15195. symport: D-mannitol, H+ [e]<=>[c] (r_1338_14_fwd)
   H+ [extracellular] + D-mannitol [extracellular] -> H+ [cytoplasm] + D-mannitol [cytoplasm]
   Genes: KLMA_20830

15196. active diffusion: D-mannitol [c]=>[e] (r_1225_18)
   ATP [cytoplasm] + H2O [cytoplasm] + D-mannitol [cytoplasm] -> H+ [cytoplasm] + ADP [cytoplasm] + phosphate [cytoplasm] + D-mannitol [extracellular]
   Genes: KLMA_70202

15197. symport: D-mannitol, H+ [e]<=>[c] (r_1338_15_fwd)
   H+ [extracellular] + D-mannitol [extracellular] -> H+ [cytoplasm] + D-mannitol [cytoplasm]
   Genes: KLMA_30010

15198. active diffusion: D-mannitol [c]=>[e] (r_1225_19)
   ATP [cytoplasm] + H2O [cytoplasm] + D-mannitol [cytoplasm] -> H+ [cytoplasm] + ADP [cytoplasm] + phosphate [cytoplasm] + D-mannitol [extracellular]
   Genes: KLMA_40309

15199. symport: D-mannitol, H+ [e]<=>[c] (r_1338_16_fwd)
   H+ [extracellular] + D-mannitol [extracellular] -> H+ [cytoplasm] + D-mannitol [cytoplasm]
   Genes: KLMA_30728

15200. active diffusion: D-mannitol [c]=>[e] (r_1225_2)
   ATP [cytoplasm] + H2O [cytoplasm] + D-mannitol [cytoplasm] -> H+ [cytoplasm] + ADP [cytoplasm] + phosphate [cytoplasm] + D-mannitol [extracellular]
   Genes: KLMA_30456

15201. symport: D-mannitol, H+ [e]<=>[c] (r_1338_17_fwd)
   H+ [extracellular] + D-mannitol [extracellular] -> H+ [cytoplasm] + D-mannitol [cytoplasm]
   Genes: KLMA_80005

15202. active diffusion: D-mannitol [c]=>[e] (r_1225_20)
   ATP [cytoplasm] + H2O [cytoplasm] + D-mannitol [cytoplasm] -> H+ [cytoplasm] + ADP [cytoplasm] + phosphate [cytoplasm] + D-mannitol [extracellular]
   Genes: KLMA_40459

15203. symport: D-mannitol, H+ [e]<=>[c] (r_1338_18_fwd)
   H+ [extracellular] + D-mannitol [extracellular] -> H+ [cytoplasm] + D-mannitol [cytoplasm]
   Genes: KLMA_20638

15204. active diffusion: D-mannitol [c]=>[e] (r_1225_3)
   ATP [cytoplasm] + H2O [cytoplasm] + D-mannitol [cytoplasm] -> H+ [cytoplasm] + ADP [cytoplasm] + phosphate [cytoplasm] + D-mannitol [extracellular]
   Genes: KLMA_40511

15205. symport: D-mannitol, H+ [e]<=>[c] (r_1338_19_fwd)
   H+ [extracellular] + D-mannitol [extracellular] -> H+ [cytoplasm] + D-mannitol [cytoplasm]
   Genes: KLMA_50363

15206. active diffusion: D-mannitol [c]=>[e] (r_1225_4)
   ATP [cytoplasm] + H2O [cytoplasm] + D-mannitol [cytoplasm] -> H+ [cytoplasm] + ADP [cytoplasm] + phosphate [cytoplasm] + D-mannitol [extracellular]
   Genes: KLMA_60198

15207. symport: D-mannitol, H+ [e]<=>[c] (r_1338_1_fwd)
   H+ [extracellular] + D-mannitol [extracellular] -> H+ [cytoplasm] + D-mannitol [cytoplasm]
   Genes: KLMA_10545

15208. active diffusion: D-mannitol [c]=>[e] (r_1225_5)
   ATP [cytoplasm] + H2O [cytoplasm] + D-mannitol [cytoplasm] -> H+ [cytoplasm] + ADP [cytoplasm] + phosphate [cytoplasm] + D-mannitol [extracellular]
   Genes: KLMA_70295

15209. symport: D-mannitol, H+ [e]<=>[c] (r_1338_20_fwd)
   H+ [extracellular] + D-mannitol [extracellular] -> H+ [cytoplasm] + D-mannitol [cytoplasm]
   Genes: KLMA_50364

15210. active diffusion: D-mannitol [c]=>[e] (r_1225_6)
   ATP [cytoplasm] + H2O [cytoplasm] + D-mannitol [cytoplasm] -> H+ [cytoplasm] + ADP [cytoplasm] + phosphate [cytoplasm] + D-mannitol [extracellular]
   Genes: KLMA_20626

15211. symport: D-mannitol, H+ [e]<=>[c] (r_1338_21_fwd)
   H+ [extracellular] + D-mannitol [extracellular] -> H+ [cytoplasm] + D-mannitol [cytoplasm]
   Genes: KLMA_60507

15212. active diffusion: D-mannitol [c]=>[e] (r_1225_7)
   ATP [cytoplasm] + H2O [cytoplasm] + D-mannitol [cytoplasm] -> H+ [cytoplasm] + ADP [cytoplasm] + phosphate [cytoplasm] + D-mannitol [extracellular]
   Genes: KLMA_20193

15213. symport: D-mannitol, H+ [e]<=>[c] (r_1338_22_fwd)
   H+ [extracellular] + D-mannitol [extracellular] -> H+ [cytoplasm] + D-mannitol [cytoplasm]
   Genes: KLMA_30607

15214. active diffusion: D-mannitol [c]=>[e] (r_1225_8)
   ATP [cytoplasm] + H2O [cytoplasm] + D-mannitol [cytoplasm] -> H+ [cytoplasm] + ADP [cytoplasm] + phosphate [cytoplasm] + D-mannitol [extracellular]
   Genes: KLMA_80337

15215. symport: D-mannitol, H+ [e]<=>[c] (r_1338_23_fwd)
   H+ [extracellular] + D-mannitol [extracellular] -> H+ [cytoplasm] + D-mannitol [cytoplasm]
   Genes: KLMA_60180

15216. active diffusion: D-mannitol [c]=>[e] (r_1225_9)
   ATP [cytoplasm] + H2O [cytoplasm] + D-mannitol [cytoplasm] -> H+ [cytoplasm] + ADP [cytoplasm] + phosphate [cytoplasm] + D-mannitol [extracellular]
   Genes: KLMA_50550

15217. symport: D-mannitol, H+ [e]<=>[c] (r_1338_24_fwd)
   H+ [extracellular] + D-mannitol [extracellular] -> H+ [cytoplasm] + D-mannitol [cytoplasm]
   Genes: KLMA_70145

15218. symport: D-mannitol, H+ [e]<=>[c] (r_1338_10_rvs)
   H+ [cytoplasm] + D-mannitol [cytoplasm] -> H+ [extracellular] + D-mannitol [extracellular]
   Genes: KLMA_50362

15219. symport: D-mannitol, H+ [e]<=>[c] (r_1338_25_fwd)
   H+ [extracellular] + D-mannitol [extracellular] -> H+ [cytoplasm] + D-mannitol [cytoplasm]
   Genes: KLMA_80101

15220. symport: D-mannitol, H+ [e]<=>[c] (r_1338_11_rvs)
   H+ [cytoplasm] + D-mannitol [cytoplasm] -> H+ [extracellular] + D-mannitol [extracellular]
   Genes: KLMA_20402

15221. symport: D-mannitol, H+ [e]<=>[c] (r_1338_2_fwd)
   H+ [extracellular] + D-mannitol [extracellular] -> H+ [cytoplasm] + D-mannitol [cytoplasm]
   Genes: KLMA_10546

15222. symport: D-mannitol, H+ [e]<=>[c] (r_1338_12_rvs)
   H+ [cytoplasm] + D-mannitol [cytoplasm] -> H+ [extracellular] + D-mannitol [extracellular]
   Genes: KLMA_20580

15223. symport: D-mannitol, H+ [e]<=>[c] (r_1338_3_fwd)
   H+ [extracellular] + D-mannitol [extracellular] -> H+ [cytoplasm] + D-mannitol [cytoplasm]
   Genes: KLMA_10547

15224. symport: D-mannitol, H+ [e]<=>[c] (r_1338_13_rvs)
   H+ [cytoplasm] + D-mannitol [cytoplasm] -> H+ [extracellular] + D-mannitol [extracellular]
   Genes: KLMA_70050

15225. symport: D-mannitol, H+ [e]<=>[c] (r_1338_4_fwd)
   H+ [extracellular] + D-mannitol [extracellular] -> H+ [cytoplasm] + D-mannitol [cytoplasm]
   Genes: KLMA_50032

15226. symport: D-mannitol, H+ [e]<=>[c] (r_1338_14_rvs)
   H+ [cytoplasm] + D-mannitol [cytoplasm] -> H+ [extracellular] + D-mannitol [extracellular]
   Genes: KLMA_20830

15227. symport: D-mannitol, H+ [e]<=>[c] (r_1338_5_fwd)
   H+ [extracellular] + D-mannitol [extracellular] -> H+ [cytoplasm] + D-mannitol [cytoplasm]
   Genes: KLMA_80389

15228. symport: D-mannitol, H+ [e]<=>[c] (r_1338_15_rvs)
   H+ [cytoplasm] + D-mannitol [cytoplasm] -> H+ [extracellular] + D-mannitol [extracellular]
   Genes: KLMA_30010

15229. symport: D-mannitol, H+ [e]<=>[c] (r_1338_6_fwd)
   H+ [extracellular] + D-mannitol [extracellular] -> H+ [cytoplasm] + D-mannitol [cytoplasm]
   Genes: KLMA_70003

15230. symport: D-mannitol, H+ [e]<=>[c] (r_1338_16_rvs)
   H+ [cytoplasm] + D-mannitol [cytoplasm] -> H+ [extracellular] + D-mannitol [extracellular]
   Genes: KLMA_30728

15231. symport: D-mannitol, H+ [e]<=>[c] (r_1338_7_fwd)
   H+ [extracellular] + D-mannitol [extracellular] -> H+ [cytoplasm] + D-mannitol [cytoplasm]
   Genes: KLMA_80273

15232. symport: D-mannitol, H+ [e]<=>[c] (r_1338_17_rvs)
   H+ [cytoplasm] + D-mannitol [cytoplasm] -> H+ [extracellular] + D-mannitol [extracellular]
   Genes: KLMA_80005

15233. symport: D-mannitol, H+ [e]<=>[c] (r_1338_8_fwd)
   H+ [extracellular] + D-mannitol [extracellular] -> H+ [cytoplasm] + D-mannitol [cytoplasm]
   Genes: KLMA_50360

15234. symport: D-mannitol, H+ [e]<=>[c] (r_1338_18_rvs)
   H+ [cytoplasm] + D-mannitol [cytoplasm] -> H+ [extracellular] + D-mannitol [extracellular]
   Genes: KLMA_20638

15235. symport: D-mannitol, H+ [e]<=>[c] (r_1338_9_fwd)
   H+ [extracellular] + D-mannitol [extracellular] -> H+ [cytoplasm] + D-mannitol [cytoplasm]
   Genes: KLMA_50361

15236. symport: D-mannitol, H+ [e]<=>[c] (r_1338_19_rvs)
   H+ [cytoplasm] + D-mannitol [cytoplasm] -> H+ [extracellular] + D-mannitol [extracellular]
   Genes: KLMA_50363

15237. antiport: D-mannitol vs H+ [e]<=>[c] (r_1436_10_rvs)
   H+ [cytoplasm] + D-mannitol [extracellular] -> D-mannitol [cytoplasm] + H+ [extracellular]
   Genes: KLMA_30001

15238. symport: D-mannitol, H+ [e]<=>[c] (r_1338_1_rvs)
   H+ [cytoplasm] + D-mannitol [cytoplasm] -> H+ [extracellular] + D-mannitol [extracellular]
   Genes: KLMA_10545

15239. antiport: D-mannitol vs H+ [e]<=>[c] (r_1436_11_rvs)
   H+ [cytoplasm] + D-mannitol [extracellular] -> D-mannitol [cytoplasm] + H+ [extracellular]
   Genes: KLMA_50001

15240. symport: D-mannitol, H+ [e]<=>[c] (r_1338_20_rvs)
   H+ [cytoplasm] + D-mannitol [cytoplasm] -> H+ [extracellular] + D-mannitol [extracellular]
   Genes: KLMA_50364

15241. antiport: D-mannitol vs H+ [e]<=>[c] (r_1436_12_rvs)
   H+ [cytoplasm] + D-mannitol [extracellular] -> D-mannitol [cytoplasm] + H+ [extracellular]
   Genes: KLMA_50327

15242. symport: D-mannitol, H+ [e]<=>[c] (r_1338_21_rvs)
   H+ [cytoplasm] + D-mannitol [cytoplasm] -> H+ [extracellular] + D-mannitol [extracellular]
   Genes: KLMA_60507

15243. antiport: D-mannitol vs H+ [e]<=>[c] (r_1436_13_rvs)
   H+ [cytoplasm] + D-mannitol [extracellular] -> D-mannitol [cytoplasm] + H+ [extracellular]
   Genes: KLMA_60558

15244. symport: D-mannitol, H+ [e]<=>[c] (r_1338_22_rvs)
   H+ [cytoplasm] + D-mannitol [cytoplasm] -> H+ [extracellular] + D-mannitol [extracellular]
   Genes: KLMA_30607

15245. antiport: D-mannitol vs H+ [e]<=>[c] (r_1436_14_rvs)
   H+ [cytoplasm] + D-mannitol [extracellular] -> D-mannitol [cytoplasm] + H+ [extracellular]
   Genes: KLMA_70001

15246. symport: D-mannitol, H+ [e]<=>[c] (r_1338_23_rvs)
   H+ [cytoplasm] + D-mannitol [cytoplasm] -> H+ [extracellular] + D-mannitol [extracellular]
   Genes: KLMA_60180

15247. antiport: D-mannitol vs H+ [e]<=>[c] (r_1436_15_rvs)
   H+ [cytoplasm] + D-mannitol [extracellular] -> D-mannitol [cytoplasm] + H+ [extracellular]
   Genes: KLMA_50233

15248. symport: D-mannitol, H+ [e]<=>[c] (r_1338_24_rvs)
   H+ [cytoplasm] + D-mannitol [cytoplasm] -> H+ [extracellular] + D-mannitol [extracellular]
   Genes: KLMA_70145

15249. antiport: D-mannitol vs H+ [e]<=>[c] (r_1436_16_rvs)
   H+ [cytoplasm] + D-mannitol [extracellular] -> D-mannitol [cytoplasm] + H+ [extracellular]
   Genes: KLMA_30276

15250. symport: D-mannitol, H+ [e]<=>[c] (r_1338_25_rvs)
   H+ [cytoplasm] + D-mannitol [cytoplasm] -> H+ [extracellular] + D-mannitol [extracellular]
   Genes: KLMA_80101

15251. antiport: D-mannitol vs H+ [e]<=>[c] (r_1436_17_rvs)
   H+ [cytoplasm] + D-mannitol [extracellular] -> D-mannitol [cytoplasm] + H+ [extracellular]
   Genes: KLMA_40096

15252. symport: D-mannitol, H+ [e]<=>[c] (r_1338_2_rvs)
   H+ [cytoplasm] + D-mannitol [cytoplasm] -> H+ [extracellular] + D-mannitol [extracellular]
   Genes: KLMA_10546

15253. antiport: D-mannitol vs H+ [e]<=>[c] (r_1436_18_rvs)
   H+ [cytoplasm] + D-mannitol [extracellular] -> D-mannitol [cytoplasm] + H+ [extracellular]
   Genes: KLMA_20544

15254. symport: D-mannitol, H+ [e]<=>[c] (r_1338_3_rvs)
   H+ [cytoplasm] + D-mannitol [cytoplasm] -> H+ [extracellular] + D-mannitol [extracellular]
   Genes: KLMA_10547

15255. antiport: D-mannitol vs H+ [e]<=>[c] (r_1436_19_rvs)
   H+ [cytoplasm] + D-mannitol [extracellular] -> D-mannitol [cytoplasm] + H+ [extracellular]
   Genes: KLMA_20151

15256. symport: D-mannitol, H+ [e]<=>[c] (r_1338_4_rvs)
   H+ [cytoplasm] + D-mannitol [cytoplasm] -> H+ [extracellular] + D-mannitol [extracellular]
   Genes: KLMA_50032

15257. antiport: D-mannitol vs H+ [e]<=>[c] (r_1436_1_rvs)
   H+ [cytoplasm] + D-mannitol [extracellular] -> D-mannitol [cytoplasm] + H+ [extracellular]
   Genes: KLMA_80174

15258. symport: D-mannitol, H+ [e]<=>[c] (r_1338_5_rvs)
   H+ [cytoplasm] + D-mannitol [cytoplasm] -> H+ [extracellular] + D-mannitol [extracellular]
   Genes: KLMA_80389

15259. antiport: D-mannitol vs H+ [e]<=>[c] (r_1436_20_rvs)
   H+ [cytoplasm] + D-mannitol [extracellular] -> D-mannitol [cytoplasm] + H+ [extracellular]
   Genes: KLMA_40084

15260. symport: D-mannitol, H+ [e]<=>[c] (r_1338_6_rvs)
   H+ [cytoplasm] + D-mannitol [cytoplasm] -> H+ [extracellular] + D-mannitol [extracellular]
   Genes: KLMA_70003

15261. antiport: D-mannitol vs H+ [e]<=>[c] (r_1436_21_rvs)
   H+ [cytoplasm] + D-mannitol [extracellular] -> D-mannitol [cytoplasm] + H+ [extracellular]
   Genes: KLMA_50139

15262. symport: D-mannitol, H+ [e]<=>[c] (r_1338_7_rvs)
   H+ [cytoplasm] + D-mannitol [cytoplasm] -> H+ [extracellular] + D-mannitol [extracellular]
   Genes: KLMA_80273

15263. antiport: D-mannitol vs H+ [e]<=>[c] (r_1436_2_rvs)
   H+ [cytoplasm] + D-mannitol [extracellular] -> D-mannitol [cytoplasm] + H+ [extracellular]
   Genes: KLMA_10519

15264. symport: D-mannitol, H+ [e]<=>[c] (r_1338_8_rvs)
   H+ [cytoplasm] + D-mannitol [cytoplasm] -> H+ [extracellular] + D-mannitol [extracellular]
   Genes: KLMA_50360

15265. antiport: D-mannitol vs H+ [e]<=>[c] (r_1436_3_rvs)
   H+ [cytoplasm] + D-mannitol [extracellular] -> D-mannitol [cytoplasm] + H+ [extracellular]
   Genes: KLMA_10008

15266. symport: D-mannitol, H+ [e]<=>[c] (r_1338_9_rvs)
   H+ [cytoplasm] + D-mannitol [cytoplasm] -> H+ [extracellular] + D-mannitol [extracellular]
   Genes: KLMA_50361

15267. antiport: D-mannitol vs H+ [e]<=>[c] (r_1436_4_rvs)
   H+ [cytoplasm] + D-mannitol [extracellular] -> D-mannitol [cytoplasm] + H+ [extracellular]
   Genes: KLMA_10010

15268. antiport: D-mannitol vs H+ [e]<=>[c] (r_1436_10_fwd)
   D-mannitol [cytoplasm] + H+ [extracellular] -> H+ [cytoplasm] + D-mannitol [extracellular]
   Genes: KLMA_30001

15269. antiport: D-mannitol vs H+ [e]<=>[c] (r_1436_5_rvs)
   H+ [cytoplasm] + D-mannitol [extracellular] -> D-mannitol [cytoplasm] + H+ [extracellular]
   Genes: KLMA_40087

15270. antiport: D-mannitol vs H+ [e]<=>[c] (r_1436_11_fwd)
   D-mannitol [cytoplasm] + H+ [extracellular] -> H+ [cytoplasm] + D-mannitol [extracellular]
   Genes: KLMA_50001

15271. antiport: D-mannitol vs H+ [e]<=>[c] (r_1436_6_rvs)
   H+ [cytoplasm] + D-mannitol [extracellular] -> D-mannitol [cytoplasm] + H+ [extracellular]
   Genes: KLMA_10789

15272. antiport: D-mannitol vs H+ [e]<=>[c] (r_1436_12_fwd)
   D-mannitol [cytoplasm] + H+ [extracellular] -> H+ [cytoplasm] + D-mannitol [extracellular]
   Genes: KLMA_50327

15273. antiport: D-mannitol vs H+ [e]<=>[c] (r_1436_7_rvs)
   H+ [cytoplasm] + D-mannitol [extracellular] -> D-mannitol [cytoplasm] + H+ [extracellular]
   Genes: KLMA_40627

15274. antiport: D-mannitol vs H+ [e]<=>[c] (r_1436_13_fwd)
   D-mannitol [cytoplasm] + H+ [extracellular] -> H+ [cytoplasm] + D-mannitol [extracellular]
   Genes: KLMA_60558

15275. antiport: D-mannitol vs H+ [e]<=>[c] (r_1436_8_rvs)
   H+ [cytoplasm] + D-mannitol [extracellular] -> D-mannitol [cytoplasm] + H+ [extracellular]
   Genes: KLMA_80071

15276. antiport: D-mannitol vs H+ [e]<=>[c] (r_1436_14_fwd)
   D-mannitol [cytoplasm] + H+ [extracellular] -> H+ [cytoplasm] + D-mannitol [extracellular]
   Genes: KLMA_70001

15277. antiport: D-mannitol vs H+ [e]<=>[c] (r_1436_9_rvs)
   H+ [cytoplasm] + D-mannitol [extracellular] -> D-mannitol [cytoplasm] + H+ [extracellular]
   Genes: KLMA_10009

15278. antiport: D-mannitol vs H+ [e]<=>[c] (r_1436_15_fwd)
   D-mannitol [cytoplasm] + H+ [extracellular] -> H+ [cytoplasm] + D-mannitol [extracellular]
   Genes: KLMA_50233

15279. antiport: D-mannitol vs H+ [e]<=>[c] (r_1436_16_fwd)
   D-mannitol [cytoplasm] + H+ [extracellular] -> H+ [cytoplasm] + D-mannitol [extracellular]
   Genes: KLMA_30276

15280. antiport: D-mannitol vs H+ [e]<=>[c] (r_1436_17_fwd)
   D-mannitol [cytoplasm] + H+ [extracellular] -> H+ [cytoplasm] + D-mannitol [extracellular]
   Genes: KLMA_40096

15281. antiport: D-mannitol vs H+ [e]<=>[c] (r_1436_18_fwd)
   D-mannitol [cytoplasm] + H+ [extracellular] -> H+ [cytoplasm] + D-mannitol [extracellular]
   Genes: KLMA_20544

15282. antiport: D-mannitol vs H+ [e]<=>[c] (r_1436_19_fwd)
   D-mannitol [cytoplasm] + H+ [extracellular] -> H+ [cytoplasm] + D-mannitol [extracellular]
   Genes: KLMA_20151

15283. antiport: D-mannitol vs H+ [e]<=>[c] (r_1436_1_fwd)
   D-mannitol [cytoplasm] + H+ [extracellular] -> H+ [cytoplasm] + D-mannitol [extracellular]
   Genes: KLMA_80174

15284. antiport: D-mannitol vs H+ [e]<=>[c] (r_1436_20_fwd)
   D-mannitol [cytoplasm] + H+ [extracellular] -> H+ [cytoplasm] + D-mannitol [extracellular]
   Genes: KLMA_40084

15285. antiport: D-mannitol vs H+ [e]<=>[c] (r_1436_21_fwd)
   D-mannitol [cytoplasm] + H+ [extracellular] -> H+ [cytoplasm] + D-mannitol [extracellular]
   Genes: KLMA_50139

15286. antiport: D-mannitol vs H+ [e]<=>[c] (r_1436_2_fwd)
   D-mannitol [cytoplasm] + H+ [extracellular] -> H+ [cytoplasm] + D-mannitol [extracellular]
   Genes: KLMA_10519

15287. antiport: D-mannitol vs H+ [e]<=>[c] (r_1436_3_fwd)
   D-mannitol [cytoplasm] + H+ [extracellular] -> H+ [cytoplasm] + D-mannitol [extracellular]
   Genes: KLMA_10008

15288. antiport: D-mannitol vs H+ [e]<=>[c] (r_1436_4_fwd)
   D-mannitol [cytoplasm] + H+ [extracellular] -> H+ [cytoplasm] + D-mannitol [extracellular]
   Genes: KLMA_10010

15289. antiport: D-mannitol vs H+ [e]<=>[c] (r_1436_5_fwd)
   D-mannitol [cytoplasm] + H+ [extracellular] -> H+ [cytoplasm] + D-mannitol [extracellular]
   Genes: KLMA_40087

15290. antiport: D-mannitol vs H+ [e]<=>[c] (r_1436_6_fwd)
   D-mannitol [cytoplasm] + H+ [extracellular] -> H+ [cytoplasm] + D-mannitol [extracellular]
   Genes: KLMA_10789

15291. antiport: D-mannitol vs H+ [e]<=>[c] (r_1436_7_fwd)
   D-mannitol [cytoplasm] + H+ [extracellular] -> H+ [cytoplasm] + D-mannitol [extracellular]
   Genes: KLMA_40627

15292. antiport: D-mannitol vs H+ [e]<=>[c] (r_1436_8_fwd)
   D-mannitol [cytoplasm] + H+ [extracellular] -> H+ [cytoplasm] + D-mannitol [extracellular]
   Genes: KLMA_80071

15293. antiport: D-mannitol vs H+ [e]<=>[c] (r_1436_9_fwd)
   D-mannitol [cytoplasm] + H+ [extracellular] -> H+ [cytoplasm] + D-mannitol [extracellular]
   Genes: KLMA_10009

15294. active diffusion: decanoate [c]=>[e] (r_1227_1)
   ATP [cytoplasm] + H2O [cytoplasm] + decanoate [cytoplasm] -> H+ [cytoplasm] + ADP [cytoplasm] + phosphate [cytoplasm] + decanoate [extracellular]
   Genes: KLMA_80322

15295. active diffusion: decanoate [e]=>[c] (r_1229_1)
   H2O [extracellular] + decanoate [extracellular] + ATP [extracellular] -> decanoate [cytoplasm] + H+ [extracellular] + phosphate [extracellular] + ADP [extracellular]
   Genes: KLMA_80322

15296. active diffusion: decanoate [c]=>[e] (r_1227_10)
   ATP [cytoplasm] + H2O [cytoplasm] + decanoate [cytoplasm] -> H+ [cytoplasm] + ADP [cytoplasm] + phosphate [cytoplasm] + decanoate [extracellular]
   Genes: KLMA_10811

15297. active diffusion: decanoate [e]=>[c] (r_1229_10)
   H2O [extracellular] + decanoate [extracellular] + ATP [extracellular] -> decanoate [cytoplasm] + H+ [extracellular] + phosphate [extracellular] + ADP [extracellular]
   Genes: KLMA_10811

15298. active diffusion: decanoate [c]=>[e] (r_1227_11)
   ATP [cytoplasm] + H2O [cytoplasm] + decanoate [cytoplasm] -> H+ [cytoplasm] + ADP [cytoplasm] + phosphate [cytoplasm] + decanoate [extracellular]
   Genes: KLMA_20093

15299. active diffusion: decanoate [e]=>[c] (r_1229_11)
   H2O [extracellular] + decanoate [extracellular] + ATP [extracellular] -> decanoate [cytoplasm] + H+ [extracellular] + phosphate [extracellular] + ADP [extracellular]
   Genes: KLMA_20093

15300. active diffusion: decanoate [c]=>[e] (r_1227_12)
   ATP [cytoplasm] + H2O [cytoplasm] + decanoate [cytoplasm] -> H+ [cytoplasm] + ADP [cytoplasm] + phosphate [cytoplasm] + decanoate [extracellular]
   Genes: KLMA_50087

15301. active diffusion: decanoate [e]=>[c] (r_1229_12)
   H2O [extracellular] + decanoate [extracellular] + ATP [extracellular] -> decanoate [cytoplasm] + H+ [extracellular] + phosphate [extracellular] + ADP [extracellular]
   Genes: KLMA_50087

15302. active diffusion: decanoate [c]=>[e] (r_1227_13)
   ATP [cytoplasm] + H2O [cytoplasm] + decanoate [cytoplasm] -> H+ [cytoplasm] + ADP [cytoplasm] + phosphate [cytoplasm] + decanoate [extracellular]
   Genes: KLMA_10353

15303. active diffusion: decanoate [e]=>[c] (r_1229_13)
   H2O [extracellular] + decanoate [extracellular] + ATP [extracellular] -> decanoate [cytoplasm] + H+ [extracellular] + phosphate [extracellular] + ADP [extracellular]
   Genes: KLMA_10353

15304. active diffusion: decanoate [c]=>[e] (r_1227_14)
   ATP [cytoplasm] + H2O [cytoplasm] + decanoate [cytoplasm] -> H+ [cytoplasm] + ADP [cytoplasm] + phosphate [cytoplasm] + decanoate [extracellular]
   Genes: KLMA_60294

15305. active diffusion: decanoate [e]=>[c] (r_1229_14)
   H2O [extracellular] + decanoate [extracellular] + ATP [extracellular] -> decanoate [cytoplasm] + H+ [extracellular] + phosphate [extracellular] + ADP [extracellular]
   Genes: KLMA_60294

15306. active diffusion: decanoate [c]=>[e] (r_1227_15)
   ATP [cytoplasm] + H2O [cytoplasm] + decanoate [cytoplasm] -> H+ [cytoplasm] + ADP [cytoplasm] + phosphate [cytoplasm] + decanoate [extracellular]
   Genes: KLMA_50195

15307. active diffusion: decanoate [e]=>[c] (r_1229_15)
   H2O [extracellular] + decanoate [extracellular] + ATP [extracellular] -> decanoate [cytoplasm] + H+ [extracellular] + phosphate [extracellular] + ADP [extracellular]
   Genes: KLMA_50195

15308. active diffusion: decanoate [c]=>[e] (r_1227_16)
   ATP [cytoplasm] + H2O [cytoplasm] + decanoate [cytoplasm] -> H+ [cytoplasm] + ADP [cytoplasm] + phosphate [cytoplasm] + decanoate [extracellular]
   Genes: KLMA_20731

15309. active diffusion: decanoate [e]=>[c] (r_1229_16)
   H2O [extracellular] + decanoate [extracellular] + ATP [extracellular] -> decanoate [cytoplasm] + H+ [extracellular] + phosphate [extracellular] + ADP [extracellular]
   Genes: KLMA_20731

15310. active diffusion: decanoate [c]=>[e] (r_1227_17)
   ATP [cytoplasm] + H2O [cytoplasm] + decanoate [cytoplasm] -> H+ [cytoplasm] + ADP [cytoplasm] + phosphate [cytoplasm] + decanoate [extracellular]
   Genes: KLMA_70202

15311. active diffusion: decanoate [e]=>[c] (r_1229_17)
   H2O [extracellular] + decanoate [extracellular] + ATP [extracellular] -> decanoate [cytoplasm] + H+ [extracellular] + phosphate [extracellular] + ADP [extracellular]
   Genes: KLMA_70202

15312. active diffusion: decanoate [c]=>[e] (r_1227_18)
   ATP [cytoplasm] + H2O [cytoplasm] + decanoate [cytoplasm] -> H+ [cytoplasm] + ADP [cytoplasm] + phosphate [cytoplasm] + decanoate [extracellular]
   Genes: KLMA_40309

15313. active diffusion: decanoate [e]=>[c] (r_1229_18)
   H2O [extracellular] + decanoate [extracellular] + ATP [extracellular] -> decanoate [cytoplasm] + H+ [extracellular] + phosphate [extracellular] + ADP [extracellular]
   Genes: KLMA_40309

15314. active diffusion: decanoate [c]=>[e] (r_1227_19)
   ATP [cytoplasm] + H2O [cytoplasm] + decanoate [cytoplasm] -> H+ [cytoplasm] + ADP [cytoplasm] + phosphate [cytoplasm] + decanoate [extracellular]
   Genes: KLMA_40459

15315. active diffusion: decanoate [e]=>[c] (r_1229_19)
   H2O [extracellular] + decanoate [extracellular] + ATP [extracellular] -> decanoate [cytoplasm] + H+ [extracellular] + phosphate [extracellular] + ADP [extracellular]
   Genes: KLMA_40459

15316. active diffusion: decanoate [c]=>[e] (r_1227_2)
   ATP [cytoplasm] + H2O [cytoplasm] + decanoate [cytoplasm] -> H+ [cytoplasm] + ADP [cytoplasm] + phosphate [cytoplasm] + decanoate [extracellular]
   Genes: KLMA_30456

15317. active diffusion: decanoate [e]=>[c] (r_1229_2)
   H2O [extracellular] + decanoate [extracellular] + ATP [extracellular] -> decanoate [cytoplasm] + H+ [extracellular] + phosphate [extracellular] + ADP [extracellular]
   Genes: KLMA_30456